Cardiolipin Biosynthesis CL(12:0/17:0/20:0/a-21:0) (SMP0265337)

Organism: Mus musculus
Category: Metabolite Pathway / Metabolic

Description
Cardiolipin (CL) is an important component of the inner mitochondrial membrane where it constitutes about 20% of the total lipid composition. It is essential for the optimal function of numerous enzymes that are involved in mitochondrial energy metabolism (Wikipedia). Cardiolipin biosynthesis occurs mainly in the mitochondria, but there also exists an alternative synthesis route for CDP-diacylglycerol that takes place in the endoplasmic reticulum. This second route may supplement this pathway. All membrane-localized enzymes are coloured dark green in the image. First, dihydroxyacetone phosphate (or glycerone phosphate) from glycolysis is used by the cytosolic enzyme glycerol-3-phosphate dehydrogenase [NAD(+)] to synthesize sn-glycerol 3-phosphate. Second, the mitochondrial outer membrane enzyme glycerol-3-phosphate acyltransferase esterifies an acyl-group to the sn-1 position of sn-glycerol 3-phosphate to form 1-acyl-sn-glycerol 3-phosphate (lysophosphatidic acid or LPA). Third, the enzyme 1-acyl-sn-glycerol-3-phosphate acyltransferase converts LPA into phosphatidic acid (PA or 1,2-diacyl-sn-glycerol 3-phosphate) by esterifying an acyl-group to the sn-2 position of the glycerol backbone. PA is then transferred to the inner mitochondrial membrane to continue cardiolipin synthesis. Fourth, magnesium-dependent phosphatidate cytidylyltransferase catalyzes the conversion of PA into CDP-diacylglycerol. Fifth, CDP-diacylglycerol--glycerol-3-phosphate 3-phosphatidyltransferase synthesizes phosphatidylglycerophosphate (PGP). Sixth, phosphatidylglycerophosphatase and protein-tyrosine phosphatase dephosphorylates PGP to form phosphatidylglycerol (PG). Last, cardiolipin synthase catalyzes the synthesis of cardiolipin by transferring a phosphatidyl group from a second CDP-diacylglycerol to PG. It requires a divalent metal cation cofactor.

References
PMID 3027100, PMID 3755721, PMID 3015943, PMID 1721057, PMID 16682971, PMID 16141072